Penicillium flavigenum (RamanLab/Metabolic-Modelling-of-the-ISS-Microbiome): Alternate Carbon Metabolism
Organism: Penicillium flavigenum
9 reactions and 20 genes.
The model file names no subsystems; reactions are grouped by the subsystem or pathway that their identifiers have in BiGG, VMH, KEGG or MetaCyc, so a group may be only a fragment of its pathway.

reaction | equation | compartment | EC | gene rule | PMID
rxn00816_c0: Lactose galactohydrolase | H2O + LACT -> Galactose + D-Glucose | cytosol | 3.2.1.23, 3.2.1.108 | PENFLA_c036G06521 and PENFLA_c007G04675 | -
rxn00816_e0: Lactose galactohydrolase | H2O + LACT -> Galactose + D-Glucose | extracellular space | 3.2.1.23, 3.2.1.108 | PENFLA_c036G06521 and PENFLA_c007G04675 | -
rxn09400_c0: UDP-glucose:1,3-beta-D-glucan 3-beta-D-glucosyltransferase | UDP-glucose -> 1,3-beta-Glucan + UDP | cytosol | 2.4.1.34 | PENFLA_c021G07915 and PENFLA_c048G01046 | -
rxn00547_c0: ATP:D-fructose 6-phosphotransferase | ATP + D-Fructose -> ADP + D-fructose-6-phosphate | cytosol | 2.7.1.4, 2.7.1.1 | PENFLA_c045G05432 and PENFLA_c001G00810 and PENFLA_c019G06257 | -
rxn00559_c0: D-mannose-6-phosphate aldose-ketose-isomerase | D-fructose-6-phosphate <-> D-mannose-6-phosphate | cytosol | 5.3.1.8 | PENFLA_c022G08842 and PENFLA_c002G10939 | -
rxn00546_c0: D-Mannitol-1-phosphate:NAD+ 5-oxidoreductase | D-mannitol-1-phosphate + NAD <-> D-fructose-6-phosphate + NADH | cytosol | 1.1.1.17 | PENFLA_c005G09447 | -
rxn13297_e0: 1,4-alpha-D-glucan glucohydrolase | Glycogen + H2O -> D-Glucose | extracellular space | - | PENFLA_c047G01250 and PENFLA_c049G10500 and PENFLA_c047G00950 and PENFLA_c027G07826 | -
rxn13297_c0: alpha-amylase | Glycogen + H2O -> D-Glucose | cytosol | - | PENFLA_c007G03235 and PENFLA_c013G01705 and PENFLA_c047G01250 and PENFLA_c032G01632 and PENFLA_c027G07826 | -
rxn09119_c0: myo-Inositol-hexakisphosphate 3-phosphohydrolase | Phytate -> L-Inositol + 6 Phosphate | cytosol | - | PENFLA_c054G07629 and PENFLA_c002G10123 and PENFLA_c036G10432 | -